Chloroalkane and chloroalkene degradation - Halomonas sp. XH26
KEGG pathway haxh00625
Organism: Halomonas sp. XH26 (Prokaryotes > Bacteria > other Gammaproteobacteria > Halomonas)
The steps and any description are KEGG's general ones. This genome's genes are matched to them by orthology.
Only part of this genome's gene assignments is listed here.
Class: Metabolism > Xenobiotics biodegradation and metabolism

## Reactions
- Formaldehyde => Formate. Formaldehyde + NAD+ + H2O <=> Formate + NADH + H+ (R00604, EC 1.2.1.46). Catalysed by glutathione-independent formaldehyde dehydrogenase: fdhA (J4377_02110).
- Chloroacetic acid => Glycolate. Chloroacetic acid + H2O <=> Glycolate + Hydrochloric acid (R05287, EC 3.8.1.2). Catalysed by 2-haloacid dehalogenase: J4377_14185.
- trans-3-Chloro-2-propene-1-ol => trans-3-Chloroallyl aldehyde. trans-3-Chloro-2-propene-1-ol + NAD+ <=> trans-3-Chloroallyl aldehyde + NADH + H+ (R05233, EC 1.1.1.1). Catalysed by alcohol dehydrogenase, propanol-preferring: adhP (J4377_14325).
- cis-3-Chloro-2-propene-1-ol => cis-3-Chloroallyl aldehyde. cis-3-Chloro-2-propene-1-ol + NAD+ <=> cis-3-Chloroallyl aldehyde + NADH + H+ (R05234, EC 1.1.1.1). Catalysed by alcohol dehydrogenase, propanol-preferring: adhP.
